Propanoate metabolism in an organism or community that the file does not name
Subsystem of SRR9206014.asm1 (Gibbons-Lab/2021_microbiome_course_data), a genome-scale metabolic model of an organism or community that the file does not name. It holds 5 reactions and 4 genes.
The model file names no subsystems; reactions are grouped by the subsystem or pathway that their identifiers have in BiGG, VMH, KEGG or MetaCyc, so a group may be only a fragment of its pathway.

1. Acetyl-CoA synthase (propionate), EC 6.2.1.17
   ATP + CoA + Propionate (n-C3:0) → AMP + Propanoyl-CoA + Diphosphate  (cytosol)
   Genes: k141_23_164

2. PACPT_1
   CoA + Propionyladenylate ⇌ AMP + Propanoyl-CoA  (cytosol)
   Genes: k141_23_164

3. Propionyl-CoA carboxylase, EC 6.4.1.3
   ATP + Bicarbonate + Propanoyl-CoA → ADP + H+ + (S)-Methylmalonyl-CoA + Phosphate  (cytosol)
   Genes: k141_48_230 or k141_9_16 or (k141_26_278 and k141_48_230)

4. APAT_1
   ATP + Propionate (n-C3:0) ⇌ Propionyladenylate + Diphosphate  (cytosol)
   Genes: k141_23_164

5. (S)-Methylmalonate semialdehyde:NAD+ oxidoreductase (CoA-propanoylating), EC 1.2.1.27
   CoA + (S)-Methylmalonate semialdehyde + NAD+ → CO2 + NADH + Propanoyl-CoA  (cytosol)